A KEGG organism pathway
Organism: Agarivorans sp. QJM3NY_29 (Prokaryotes > Bacteria > other Gammaproteobacteria > Agarivorans)
Derived from the reference map by orthology, which does not show that the pathway is active here.
Only part of this genome's gene assignments is listed here.

Reactions:
  ADP => dADP. dADP + Thioredoxin disulfide + H2O <=> Thioredoxin + ADP (R02017, EC 1.17.4.1). Catalysed by ribonucleoside-diphosphate reductase alpha chain: nrdA (ACRRS0_21855).
  GDP => dGDP. dGDP + Thioredoxin disulfide + H2O <=> GDP + Thioredoxin (R02019, EC 1.17.4.1). Catalysed by ribonucleoside-diphosphate reductase alpha chain: nrdA.
  CDP => dCDP. dCDP + Thioredoxin disulfide + H2O <=> Thioredoxin + CDP (R02024, EC 1.17.4.1). Catalysed by ribonucleoside-diphosphate reductase alpha chain: nrdA.
  UDP <=> dUDP. dUDP + Thioredoxin disulfide + H2O <=> Thioredoxin + UDP (R02018, EC 1.17.4.1). Catalysed by ribonucleoside-diphosphate reductase alpha chain: nrdA.
  dUTP => dUMP. dUTP + H2O <=> dUMP + Diphosphate (R02100, EC 3.6.1.23). Catalysed by dUTP diphosphatase: dut (ACRRS0_07995).
  Xanthosine 5'-phosphate => GMP. ATP + Xanthosine 5'-phosphate + Ammonia <=> AMP + Diphosphate + GMP (R01230, EC 6.3.5.2). Catalysed by GMP synthase (glutamine-hydrolysing): guaA (ACRRS0_00120).
  Xanthosine 5'-phosphate => GMP. ATP + Xanthosine 5'-phosphate + L-Glutamine + H2O <=> AMP + Diphosphate + GMP + L-Glutamate (R01231, EC 6.3.5.2). Catalysed by GMP synthase (glutamine-hydrolysing): guaA.
  UMP <=> UDP. ATP + UMP <=> ADP + UDP (R00158, EC 2.7.4.22). Catalysed by uridylate kinase: pyrH (ACRRS0_23055).
  Uracil => UMP. UMP + Diphosphate <=> Uracil + 5-Phospho-alpha-D-ribose 1-diphosphate (R00966, EC 2.4.2.9). Catalysed by uracil phosphoribosyltransferase: upp (ACRRS0_14310).
  Uridine <=> Uracil. Uridine + Orthophosphate <=> Uracil + alpha-D-Ribose 1-phosphate (R01876, EC 2.4.2.3). Catalysed by uridine phosphorylase: udp (ACRRS0_10445).

This pathway is Nucleotide metabolism - Agarivorans sp. QJM3NY_29.
KEGG pathway agaq01232
Class: Pathway map
